Pantothenate and CoA biosynthesis in Saccharomyces cerevisiae S288C
Subsystem of cerevisiaeMod2accoa (notblank/Sacaromises-B-and-C), a genome-scale metabolic model of Saccharomyces cerevisiae S288C. It holds 10 reactions and 7 genes.
The model file names no subsystems; reactions are grouped by the subsystem or pathway that their identifiers have in BiGG, VMH, KEGG or MetaCyc, so a group may be only a fragment of its pathway.

1. Acyl carrier protein synthase  mitochondrial, EC 3, 3.6.1.-
   CoA + H2O → 2 H+ + Pantetheine 4'-phosphate + Adenosine 3',5'-bisphosphate  (mitochondria)
   Genes: PPT2 [YPL148C]

2. Panthetheine phosphate adenylyltransferase, EC 2.7.7.3
   ATP + H+ + Pantetheine 4'-phosphate → Dephospho-CoA + Diphosphate  (mitochondria)

3. Dephospho CoA kinase  mitochondrial, EC 2.7.1.24
   ATP + Dephospho-CoA → ADP + CoA + H+  (mitochondria)

4. Biotin synthase, EC 2.8.1.6
   Dethiobiotin + Sulfur ⇌ Biotin + 2 H+  (cytosol)
   Genes: BIO2 [YGR286C]

5. CoA hydrolase  peroxisomal, EC 3, 3.6.1.-
   CoA + H2O → 2 H+ + Pantetheine 4'-phosphate + Adenosine 3',5'-bisphosphate  (peroxisome/glyoxysome)
   Genes: PCD1 [YLR151C]

6. 2 dehydropantoate 2 reductase  mitochondrial, EC 1.1.1.169
   2-Dehydropantoate + H+ + NADPH → NADP+ + (R)-Pantoate  (mitochondria)
   Genes: ILV5 [YLR355C]

7. Poylamine oxidase, EC 1.5.3.16
   N1 Acetylspermine + H2O + O2 → N1-Acetylspermidine + 3 Aminopropanal + Hydrogen peroxide  (cytosol)
   Genes: FMS1 [YMR020W]

8. Polyamine oxidase
   N1-Acetylspermidine + H2O + O2 → 3 Aminopropanal + N Acetylputrescine + Hydrogen peroxide  (cytosol)
   Genes: FMS1 [YMR020W]

9. Aldehyde dehydrogenase  3 aminopropanal  NAD, EC 1.2.1, 1.2.1.19, 1.2.1.3
   3 Aminopropanal + H2O + NAD+ → Beta-Alanine + 2 H+ + NADH  (cytosol)
   Genes: ALD2 [YMR170C] or ALD3 [YMR169C]

10. Poylamine oxidase, EC 1.5.3.16, 1.5.3.17
   H2O + O2 + Spermine → 3 Aminopropanal + Hydrogen peroxide + Spermidine  (cytosol)
   Genes: FMS1 [YMR020W]

Genes: PPT2, ALD2, ALD3, BIO2, PCD1, ILV5, FMS1